One subsystem of Clostridium leptum DSM 753 (cgj-tang/MAMBO_MCMC_run), a genome-scale metabolic model of [Clostridium] leptum DSM 753: 40 reactions and 25 genes.
The model file names no subsystems; reactions are grouped by the subsystem or pathway that their identifiers have in BiGG, VMH, KEGG or MetaCyc, so a group may be only a fragment of its pathway.

1. 3-oxoacyl-[acyl-carrier-protein] reductase (n-C4:0), EC 1.1.1.100
   Acetoacetyl-ACP + proton + Nicotinamide adenine dinucleotide phosphate - reduced <-> (3R)-3-Hydroxyacyl-[acyl-carrier protein] + Nicotinamide adenine dinucleotide phosphate  (cytosol)
   Genes: 0000000.0.peg.1638 or 0000000.0.peg.1650 or 0000000.0.peg.2105 or 0000000.0.peg.2338 or 0000000.0.peg.2827

2. 3-hydroxyacyl-[acyl-carrier-protein] dehydratase (n-C4:0), EC 4.2.1.59
   (3R)-3-Hydroxyacyl-[acyl-carrier protein] -> But-2-enoyl-[acyl-carrier protein] + Water  (cytosol)
   Genes: 0000000.0.peg.2108

3. 3-oxoacyl-[acyl-carrier-protein] synthase (n-C10:0), EC 2.3.1.41
   proton + Malonyl-[acyl-carrier protein] + Octanoyl-ACP (n-C8:0ACP) -> 3-Oxodecanoyl-[acyl-carrier protein] + acyl carrier protein + carbon dioxide  (cytosol)
   Genes: 0000000.0.peg.2102 and 0000000.0.peg.2106

4. 3-oxoacyl-[acyl-carrier-protein] reductase (n-C10:0), EC 1.1.1.100
   3-Oxodecanoyl-[acyl-carrier protein] + proton + Nicotinamide adenine dinucleotide phosphate - reduced <-> (R)-3-Hydroxydecanoyl-[acyl-carrier protein] + Nicotinamide adenine dinucleotide phosphate  (cytosol)
   Genes: 0000000.0.peg.1638 or 0000000.0.peg.1650 or 0000000.0.peg.2105 or 0000000.0.peg.2338 or 0000000.0.peg.2827

5. 3-hydroxyacyl-[acyl-carrier-protein] dehydratase (n-C10:0), EC 4.2.1.59
   (R)-3-Hydroxydecanoyl-[acyl-carrier protein] -> Water + trans-Dec-2-enoyl-[acyl-carrier protein]  (cytosol)
   Genes: 0000000.0.peg.2108

6. acyl-[acyl-carrier-protein] synthetase  (n-C12:0), EC 6.2.1.20
   acyl carrier protein + ATP + laurate -> AMP + Dodecanoyl-ACP (n-C12:0ACP) + Diphosphate  (cytosol)

7. 3-oxoacyl-[acyl-carrier-protein] synthase (n-C14:0), EC 2.3.1.41
   Dodecanoyl-ACP (n-C12:0ACP) + proton + Malonyl-[acyl-carrier protein] -> 3-Oxotetradecanoyl-[acyl-carrier protein] + acyl carrier protein + carbon dioxide  (cytosol)
   Genes: 0000000.0.peg.2102 and 0000000.0.peg.2106

8. 3-oxoacyl-[acyl-carrier-protein] reductase (n-C14:0), EC 1.1.1.100
   3-Oxotetradecanoyl-[acyl-carrier protein] + proton + Nicotinamide adenine dinucleotide phosphate - reduced <-> (R)-3-Hydroxytetradecanoyl-[acyl-carrier protein] + Nicotinamide adenine dinucleotide phosphate  (cytosol)
   Genes: 0000000.0.peg.1638 or 0000000.0.peg.1650 or 0000000.0.peg.2105 or 0000000.0.peg.2338 or 0000000.0.peg.2827

9. 3-hydroxyacyl-[acyl-carrier-protein] dehydratase (n-C14:0), EC 4.2.1.59
   (R)-3-Hydroxytetradecanoyl-[acyl-carrier protein] -> Water + trans-Tetradec-2-enoyl-[acyl-carrier protein]  (cytosol)
   Genes: 0000000.0.peg.2108

10. 3-oxoacyl-[acyl-carrier-protein] synthase (n-C12:0), EC 2.3.1.41
   Decanoyl-ACP (n-C10:0ACP) + proton + Malonyl-[acyl-carrier protein] -> 3-Oxododecanoyl-[acyl-carrier protein] + acyl carrier protein + carbon dioxide  (cytosol)
   Genes: 0000000.0.peg.2102 and 0000000.0.peg.2106

11. 3-oxoacyl-[acyl-carrier-protein] reductase (n-C12:0), EC 1.1.1.100
   3-Oxododecanoyl-[acyl-carrier protein] + proton + Nicotinamide adenine dinucleotide phosphate - reduced <-> (R)-3-Hydroxydodecanoyl-[acyl-carrier protein] + Nicotinamide adenine dinucleotide phosphate  (cytosol)
   Genes: 0000000.0.peg.1638 or 0000000.0.peg.1650 or 0000000.0.peg.2105 or 0000000.0.peg.2338 or 0000000.0.peg.2827

12. 3-hydroxyacyl-[acyl-carrier-protein] dehydratase (n-C12:0), EC 4.2.1.59
   (R)-3-Hydroxydodecanoyl-[acyl-carrier protein] -> Water + trans-Dodec-2-enoyl-[acyl-carrier protein]  (cytosol)
   Genes: 0000000.0.peg.2108

13. 3-oxoacyl-[acyl-carrier-protein] synthase (n-C16:0), EC 2.3.1.41
   proton + Malonyl-[acyl-carrier protein] + Myristoyl-ACP (n-C14:0ACP) -> 3-Oxohexadecanoyl-[acyl-carrier protein] + acyl carrier protein + carbon dioxide  (cytosol)
   Genes: 0000000.0.peg.2102 and 0000000.0.peg.2106

14. 3-oxoacyl-[acyl-carrier-protein] reductase (n-C16:0), EC 1.1.1.100
   3-Oxohexadecanoyl-[acyl-carrier protein] + proton + Nicotinamide adenine dinucleotide phosphate - reduced <-> R-3-hydroxypalmitoyl-[acyl-carrier protein] + Nicotinamide adenine dinucleotide phosphate  (cytosol)
   Genes: 0000000.0.peg.1638 or 0000000.0.peg.1650 or 0000000.0.peg.2105 or 0000000.0.peg.2338 or 0000000.0.peg.2827

15. 3-hydroxyacyl-[acyl-carrier-protein] dehydratase (n-C16:0), EC 4.2.1.59
   R-3-hydroxypalmitoyl-[acyl-carrier protein] -> Water + trans-Hexadec-2-enoyl-[acyl-carrier protein]  (cytosol)
   Genes: 0000000.0.peg.2108

16. 3-oxoacyl-[acyl-carrier-protein] synthase (n-C18:0), EC 2.3.1.41
   proton + Malonyl-[acyl-carrier protein] + Palmitoyl-ACP (n-C16:0ACP) -> 3-Oxooctadecanoyl-[acyl-carrier protein] + acyl carrier protein + carbon dioxide  (cytosol)
   Genes: 0000000.0.peg.2102 and 0000000.0.peg.2106

17. 3-oxoacyl-[acyl-carrier-protein] reductase (n-C18:0), EC 1.1.1.100
   3-Oxooctadecanoyl-[acyl-carrier protein] + proton + Nicotinamide adenine dinucleotide phosphate - reduced <-> (R)-3-Hydroxyoctadecanoyl-[acyl-carrier protein] + Nicotinamide adenine dinucleotide phosphate  (cytosol)
   Genes: 0000000.0.peg.1638 or 0000000.0.peg.1650 or 0000000.0.peg.2105 or 0000000.0.peg.2338 or 0000000.0.peg.2827

18. 3-hydroxyacyl-[acyl-carrier-protein] dehydratase (n-C18:0), EC 4.2.1.59
   (R)-3-Hydroxyoctadecanoyl-[acyl-carrier protein] -> Water + trans-octadec-2-enoyl-[acyl-carrier protein]  (cytosol)
   Genes: 0000000.0.peg.2108

19. 3-oxoacyl-[acyl-carrier-protein] synthase (n-C6:0), EC 2.3.1.41
   Butyryl-ACP (n-C4:0ACP) + proton + Malonyl-[acyl-carrier protein] -> 3-Oxohexanoyl-[acyl-carrier protein] + acyl carrier protein + carbon dioxide  (cytosol)
   Genes: 0000000.0.peg.2102 and 0000000.0.peg.2106

20. 3-oxoacyl-[acyl-carrier-protein] reductase (n-C6:0), EC 1.1.1.100
   3-Oxohexanoyl-[acyl-carrier protein] + proton + Nicotinamide adenine dinucleotide phosphate - reduced <-> (R)-3-Hydroxyhexanoyl-[acyl-carrier protein] + Nicotinamide adenine dinucleotide phosphate  (cytosol)
   Genes: 0000000.0.peg.1638 or 0000000.0.peg.1650 or 0000000.0.peg.2105 or 0000000.0.peg.2338 or 0000000.0.peg.2827

21. 3-hydroxyacyl-[acyl-carrier-protein] dehydratase (n-C6:0), EC 4.2.1.59
   (R)-3-Hydroxyhexanoyl-[acyl-carrier protein] -> Water + trans-Hex-2-enoyl-[acyl-carrier protein]  (cytosol)
   Genes: 0000000.0.peg.2108

22. 3-oxoacyl-[acyl-carrier-protein] synthase (n-C8:0), EC 2.3.1.41
   proton + Hexanoyl-ACP (n-C6:0ACP) + Malonyl-[acyl-carrier protein] -> 3-Oxooctanoyl-[acyl-carrier protein] + acyl carrier protein + carbon dioxide  (cytosol)
   Genes: 0000000.0.peg.2102 and 0000000.0.peg.2106

23. 3-oxoacyl-[acyl-carrier-protein] reductase (n-C8:0), EC 1.1.1.100
   3-Oxooctanoyl-[acyl-carrier protein] + proton + Nicotinamide adenine dinucleotide phosphate - reduced <-> (R)-3-Hydroxyoctanoyl-[acyl-carrier protein] + Nicotinamide adenine dinucleotide phosphate  (cytosol)
   Genes: 0000000.0.peg.1638 or 0000000.0.peg.1650 or 0000000.0.peg.2105 or 0000000.0.peg.2338 or 0000000.0.peg.2827

24. 3-hydroxyacyl-[acyl-carrier-protein] dehydratase (n-C8:0), EC 4.2.1.59
   (R)-3-Hydroxyoctanoyl-[acyl-carrier protein] -> Water + trans-Oct-2-enoyl-[acyl-carrier protein]  (cytosol)
   Genes: 0000000.0.peg.2108

25. glucosamine-1-phosphate N-acetyltransferase, EC 2.3.1.157
   Acetyl-CoA + D-Glucosamine 1-phosphate -> N-Acetyl-D-glucosamine 1-phosphate + Coenzyme A + proton  (cytosol)
   Genes: 428125.8.peg.1926 or 428125.8.peg.1927 or 428125.8.peg.241

26. UDP-N-acetylglucosamine diphosphorylase, EC 2.7.7.23
   N-Acetyl-D-glucosamine 1-phosphate + proton + UTP -> Diphosphate + UDP-N-acetyl-alpha-D-glucosamine(2-)  (cytosol)
   Genes: 428125.8.peg.1926 or 428125.8.peg.1927 or 428125.8.peg.241

27. UDP-N-acetylglucosamine-N-acetylmuramyl-(pentapeptide)pyrophosphoryl-undecaprenol N-acetylglucosamine transferase, EC 2.4.1.227
   UDP-N-acetyl-alpha-D-glucosamine(2-) + Undecaprenyl-diphospho-N-acetylmuramoyl-L-alanyl-D-glutamyl-meso-2,6-diaminopimeloyl-D-alanyl-D-alanine -> proton + Undecaprenyl-diphospho-N-acetylmuramoyl-(N-acetylglucosamine)-L-ala-D-glu-meso-2,6-diaminopimeloyl-D-ala-D-ala + UDP  (cytosol)
   Genes: 0000000.0.peg.1713

28. glucose-1-phosphate thymidylyltransferase, EC 2.7.7.24
   dTTP + D-Glucose 1-phosphate + proton -> dTDP-glucose(2-) + Diphosphate  (cytosol)
   Genes: 0000000.0.peg.3046

29. dTDPglucose 4,6-dehydratase, EC 4.2.1.46
   dTDP-glucose(2-) -> dTDP-4-dehydro-6-deoxy-alpha-D-glucose(2-) + Water  (cytosol)
   Genes: 0000000.0.peg.3048

30. dTDP-4-dehydrorhamnose 3,5-epimerase, EC 5.1.3.13
   dTDP-4-dehydro-6-deoxy-alpha-D-glucose(2-) -> dTDP-4-dehydro-6-deoxy-L-mannose(2-)  (cytosol)
   Genes: 0000000.0.peg.3049

31. glutamine-fructose-6-phosphate transaminase, EC 2.6.1.16
   D-Fructose 6-phosphate + L-glutamine -> D-Glucosamine 6-phosphate + L-glutamate(1-)  (cytosol)
   Genes: 428125.8.peg.2517

32. phosphoglucosamine mutase, EC 5.4.2.10
   D-Glucosamine 1-phosphate <-> D-Glucosamine 6-phosphate  (cytosol)
   Genes: 428125.8.peg.2318

33. glutamate racemase, EC 5.1.1.3
   D-Glutamate <-> L-glutamate(1-)  (cytosol)
   Genes: 428125.8.peg.2266

34. UDP-N-acetylenolpyruvoylglucosamine reductase, EC 1.1.1.158
   proton + Nicotinamide adenine dinucleotide phosphate - reduced + UDP-N-acetyl-3-O-(1-carboxyvinyl)-D-glucosamine -> Nicotinamide adenine dinucleotide phosphate + UDP-N-acetylmuramate  (cytosol)
   Genes: 0000000.0.peg.52

35. UDP-N-acetylmuramoyl-L-alanine synthetase, EC 6.3.2.8
   L-alanine + ATP + UDP-N-acetylmuramate -> ADP + proton + hydrogenphosphate + UDP-N-acetylmuramoyl-L-alanine  (cytosol)
   Genes: 0000000.0.peg.1184

36. UDP-N-acetylmuramoyl-L-alanyl-D-glutamate synthetase, EC 6.3.2.9
   ATP + D-Glutamate + UDP-N-acetylmuramoyl-L-alanine -> ADP + proton + hydrogenphosphate + UDP-N-acetylmuramoyl-L-alanyl-D-glutamate  (cytosol)
   Genes: 0000000.0.peg.1568

37. UDP-N-acetylmuramoyl-L-alanyl-D-glutamyl-meso-2,6-diaminopimelate synthetase, EC 6.3.2.13
   meso-2,6-Diaminoheptanedioate + ATP + UDP-N-acetylmuramoyl-L-alanyl-D-glutamate -> ADP + proton + hydrogenphosphate + UDP-N-acetylmuramoyl-L-alanyl-D-gamma-glutamyl-meso-2,6-diaminopimelate  (cytosol)
   Genes: 0000000.0.peg.1865

38. UDP-N-acetylmuramoyl-L-alanyl-D-glutamyl-meso-2,6-diaminopimeloyl-D-alanyl-D-alanine synthetase, EC 6.3.2.15
   D-Alanyl-D-alanine + ATP + UDP-N-acetylmuramoyl-L-alanyl-D-gamma-glutamyl-meso-2,6-diaminopimelate -> ADP + proton + hydrogenphosphate + UDP-N-acetylmuramoyl-L-alanyl-D-glutamyl-meso-2,6-diaminopimeloyl-D-alanyl-D-alanine  (cytosol)
   Genes: 0000000.0.peg.1866

39. phospho-N-acetylmuramoyl-pentapeptide-transferase (meso-2,6-diaminopimelate), EC 2.7.8.13
   Undecaprenyl phosphate + UDP-N-acetylmuramoyl-L-alanyl-D-glutamyl-meso-2,6-diaminopimeloyl-D-alanyl-D-alanine -> Undecaprenyl-diphospho-N-acetylmuramoyl-L-alanyl-D-glutamyl-meso-2,6-diaminopimeloyl-D-alanyl-D-alanine + UMP  (cytosol)
   Genes: 0000000.0.peg.1710

40. undecaprenyl-diphosphatase, EC 3.6.1.27
   Water + Undecaprenyl diphosphate -> proton + hydrogenphosphate + Undecaprenyl phosphate  (cytosol)
   Genes: 0000000.0.peg.1206

Genes: 0000000.0.peg.2108, 0000000.0.peg.1638, 0000000.0.peg.1650, 0000000.0.peg.2105, 0000000.0.peg.2338, 0000000.0.peg.2827, 0000000.0.peg.2102, 0000000.0.peg.2106, 428125.8.peg.1926, 428125.8.peg.1927, 428125.8.peg.241, 0000000.0.peg.3046, 428125.8.peg.2517, 428125.8.peg.2266, 0000000.0.peg.1710, 428125.8.peg.2318, 0000000.0.peg.3049, 0000000.0.peg.3048, 0000000.0.peg.1865, 0000000.0.peg.1713, 0000000.0.peg.1568, 0000000.0.peg.1184, 0000000.0.peg.52, 0000000.0.peg.1206, 0000000.0.peg.1866

Subsystem: Cell Envelope Biosynthesis